A KEGG organism pathway
Organism: Vreelandella venusta Y2 (Prokaryotes > Bacteria > other Gammaproteobacteria > Vreelandella)
The steps and any description are KEGG's general ones. This genome's genes are matched to them by orthology.
Only part of this genome's gene assignments is listed here.

Reactions:
- L-Asparagine => L-Aspartate. L-Asparagine + H2O <=> L-Aspartate + Ammonia (R00485, EC 3.5.1.1). Catalysed by L-asparaginase: ansA (CLM76_01805), CLM76_07515, CLM76_14530.
- 3-Cyano-L-alanine => gamma-Glutamyl-beta-cyanoalanine. 3-Cyano-L-alanine + L-Glutamate <=> gamma-Glutamyl-beta-cyanoalanine + H2O (R03970, EC 2.3.2.2). Catalysed by gamma-glutamyltranspeptidase / glutathione hydrolase: CLM76_10490, ggt (CLM76_14465).
- 3-Aminopropiononitrile => gamma-Glutamyl-beta-aminopropiononitrile. 3-Aminopropiononitrile + L-Glutamate <=> gamma-Glutamyl-beta-aminopropiononitrile + H2O (R03971, EC 2.3.2.2). Catalysed by gamma-glutamyltranspeptidase / glutathione hydrolase: CLM76_10490, ggt.
- Glycine <=> L-Serine. 5,10-Methylenetetrahydrofolate + Glycine + H2O <=> Tetrahydrofolate + L-Serine (R00945, EC 2.1.2.1). Catalysed by glycine hydroxymethyltransferase: glyA (CLM76_18145).

Name of this pathway: Cyanoamino acid metabolism - Vreelandella venusta Y2
KEGG pathway hhh00460
Class: Metabolism > Metabolism of other amino acids
